451.12 (emmamglass/PATHGENN): Chlorocyclohexane and chlorobenzene degradation
Organism: Legionella micdadei
13 reactions and 8 genes.
The model file names no subsystems; reactions are grouped by the subsystem or pathway that their identifiers have in BiGG, VMH, KEGG or MetaCyc, so a group may be only a fragment of its pathway.
The model names genes by KEGG entries, such as mll:B1R94_09055. These are probably homologs, not this organism's own genes.

1. 1,3,4,6-Tetrachloro-1,4-cyclohexadiene chlorohydrolase, EC 3.8.1.5
   1,3,4,6-Tetrachloro-1,4-cyclohexadiene + H2O ⇌ H+ + Cl- + 2,4,5-Trichloro-2,5-cyclohexadiene-1-ol  (cytosol)
   Genes: mll:B1R94_09055 or dia:Dtpsy_1592 or ome:OLMES_3894

2. LINB2-RXN, EC 3.8.1.5
   2,4,5-Trichloro-2,5-cyclohexadiene-1-ol + H2O ⇌ 2,5-Dichloro-2,5-cyclohexadiene-1,4-diol + H+ + Cl-  (cytosol)
   Genes: mll:B1R94_09055 or dia:Dtpsy_1592 or ome:OLMES_3894

3. beta-hexachlorocyclohexane halidohydrolase, EC 3.8.1.5
   beta-BHC + H2O ⇌ beta-2,3,4,5,6-Pentachlorocyclohexanol + H+ + Cl-  (cytosol)
   Genes: mll:B1R94_09055 or dia:Dtpsy_1592 or ome:OLMES_3894

4. beta-2,3,4,5,6-Pentachlorocyclohexanol halidohydrolase, EC 3.8.1.5
   H2O + beta-2,3,4,5,6-Pentachlorocyclohexanol ⇌ beta-2,3,5,6-Tetrachloro-1,4-cyclohexanediol + H+ + Cl-  (cytosol)
   Genes: mll:B1R94_09055 or dia:Dtpsy_1592 or ome:OLMES_3894

5. Chloroacetic acid halidohydrolase, EC 3.8.1.2, 3.8.1.3
   Chloroacetic acid + H2O ⇌ H+ + Cl- + Glycolate  (cytosol)
   Genes: mhey:H2LOC_016615

6. 4-carboxymethylenebut-2-en-4-olide lactonohydrolase, EC 3.1.1.45
   trans-4-Carboxymethylenebut-2-en-4-olide + H2O ⇌ Maleylacetate + H+  (cytosol)
   Genes: aba:Acid345_2787 or xba:C7S18_18470

7. 4-Carboxymethylenebut-2-en-4-olide lactonohydrolase, EC 3.1.1.45
   4-Carboxymethylenebut-2-en-4-olide + H2O ⇌ H+ + Maleylacetate  (cytosol)
   Genes: aba:Acid345_2787 or xba:C7S18_18470

8. 4-carboxymethylenebut-2-en-4-olide lactonohydrolase, EC 3.1.1.45
   2,5-Dichloro-carboxymethylenebut-2-en-4-olide + H2O → 2,5-Dichloro-4-oxohex-2-enedioate + H+  (cytosol)
   Genes: aba:Acid345_2787 or xba:C7S18_18470

9. 2,3,5-trichlorodienelactone lactonohydrolase, EC 3.1.1.45
   2,3,5-Trichlorodienelactone + H2O → 2,3,5-Trichloromaleylacetate + H+  (cytosol)
   Genes: aba:Acid345_2787 or xba:C7S18_18470

10. Protoanemonin lactonohydrolase, EC 3.1.1.45
   Protoanemonin + H2O ⇌ cis-Acetylacrylate + H+  (cytosol)
   Genes: aba:Acid345_2787 or xba:C7S18_18470

11. 4-Chlorophenol,Nadph:Oxygen Oxidoreductase (6-Hydroxylating), EC 1.14.13.-, 1.14.13.20, 1.14.13.7
   p-Chlorophenol + NADPH + O2 + H+ → H2O + NADP + 4-Chlorocatechol  (cytosol)
   Genes: eke:EK0264_08060

12. rxn03706, EC 1.13.11.2
   4-Chlorocatechol + O2 → 5-Chloro-2-hydroxymuconic semialdehyde + H+  (cytosol)
   Genes: ssp:SSP1577

13. 2,4-dichlorophenol,NADPH:oxygen oxidoreductase(6-hydroxylating), EC 1.14.13.20
   2,4-Dichlorophenol + NADPH + O2 + H+ → 3,5-Dichlorocatechol + H2O + NADP  (cytosol)
   Genes: eke:EK0264_08060